Carbon fixation pathways in prokaryotes - Saccharolobus islandicus LAL14/1
KEGG pathway sic00720
Organism: Saccharolobus islandicus LAL14/1 (Prokaryotes > Archaea > Thermoproteota > Saccharolobus)
Projected from a reference pathway through KEGG orthologs, so not all of it need apply to this organism.
Class: Metabolism > Energy metabolism

Carbon fixation is an important pathway for autotrophs living in various environments. Plants and cyanobacteria fix CO2 as organic compounds using solar energy mainly by the reductive pentose phosphate cycle (also called Calvin cycle, Calvin-Benson cycle, or Calvin-Benson-Bassham cycle). There are, at least, five additional carbon fixation pathways known to exist in autotrophic bacteria and archaea, which differ in reducing compounds, energy source, and oxygen sensitivity of enzymes. (i) The reductive citric acid cycle (Arnon-Buchanan cycle) is found in microaerophiles and anaerobes, such as green sulfur bacteria. In one complete turn of this cycle, four molecules of CO2 are fixed by the enzymes that are sensitive to oxygen, resulting in the production of one molecule of oxaloacetate, which is itself an intermediate of the cycle. (ii) The reductive acetyl-CoA pathway (Wood-Ljungdahl pathway) is found in strictly anaerobic bacteria and archaea (Proteobacteria, Planctomycetes, Spirochaetes, and Euryarchaeota), some of which are methane-forming. A bifunctional enzyme, carbon monoxide dehydrogenase/acetyl-CoA synthase, catalyzes the reactions from CO2 to CO and from CO2 to a methyl group, and then to generate acetyl-CoA. (iii) The 3-hydroxypropionate bicycle is found in some green non-sulphur bacteria of the family Chloroflexaceae. In one complete turn of this bicycle, three molecules of bicarbonate are converted into one molecule of pyruvate. In addition, this bicycle provides the secondary benefit of useful intermediates for biosynthesis: acetyl-CoA, glyoxylate, and succinyl-CoA. (iv) The hydroxypropionate-hydroxybutyrate cycle is found in aerobic Crenarchaeota, Acidianus, Metallosphaera, and Sulfolobales. Some of the intermediates and the carboxylation reactions are the same as in the 3-hydroxypropionate bicycle. One complete turn of this cycle generates two molecules of acetyl-CoA, one of which is reutilized in the the cycle and the other is removed for cell material biosynthesis. (v) The dicarboxylate-hydroxybutyrate cycle was named after its intermediates: succinate (a kind of dicarboxylate) and hydroxybutyrate. This cycle has been found only in Ignicoccus hospitals, a strictly anaerobic hyperthermophilic archaea. Recent genome study suggests that this cycle may exist in Desulfurococcales (to which Ignicoccus belongs) and Thermoproteales (a taxon close to the origin of archaea). The first half of the cycle, from acetyl-CoA to succinate-CoA, corresponds to the reductive citric acid cycle and the latter half of the cycle, from succinate-CoA to two molecules of acetyl-CoA, corresponds to the hydroxypropionate-hydroxybutyrate cycle.

Hydroxypropionate-hydroxybutylate cycle (module M00375, complete in this genome)
(1) Acetyl-CoA => Malonyl-CoA. ATP + Acetyl-CoA + HCO3- <=> ADP + Orthophosphate + Malonyl-CoA (R00742, EC 6.4.1.2). Catalysed by acetyl-CoA/propionyl-CoA carboxylase: SiL_0246; acetyl-CoA/propionyl-CoA carboxylase: SiL_0244; biotin carboxyl carrier protein: SiL_0245.
(2) Malonyl-CoA => 3-Oxopropanoate. 3-Oxopropanoate + CoA + NADP+ <=> Malonyl-CoA + NADPH + H+ (R00740, EC 1.2.1.75). Catalysed by malonyl-CoA/succinyl-CoA reductase (NADPH): SiL_2637.
(3) 3-Oxopropanoate => 3-Hydroxypropanoate. 3-Hydroxypropanoate + NADP+ <=> 3-Oxopropanoate + NADPH + H+ (R09289, EC 1.1.1.298). Catalysed by 3-hydroxypropionate dehydrogenase (NADP+): SiL_1369.
(4) 3-Hydroxypropanoate => 3-Hydroxypropionyl-CoA. 3-Hydroxypropionyl-CoA + Diphosphate + AMP <=> 3-Hydroxypropanoate + CoA + ATP (R09286, EC 6.2.1.36). Catalysed by 3-hydroxypropionyl-coenzyme A synthetase: SiL_2010.
(5) 3-Hydroxypropionyl-CoA => Propenoyl-CoA. 3-Hydroxypropionyl-CoA <=> Propenoyl-CoA + H2O (R03045, EC 4.2.1.116). Catalysed by 3-hydroxypropionyl-coenzyme A dehydratase: SiL_1361.
(6) Propenoyl-CoA => Propanoyl-CoA. Propanoyl-CoA + NADP+ <=> Propenoyl-CoA + NADPH + H+ (R00919, EC 1.3.1.84). Catalysed by acryloyl-coenzyme A reductase: SiL_0277, SiL_1236.
(7) Propanoyl-CoA => (S)-Methylmalonyl-CoA. ATP + Propanoyl-CoA + HCO3- <=> ADP + Orthophosphate + (S)-Methylmalonyl-CoA (R01859, EC 6.4.1.3). Catalysed by acetyl-CoA/propionyl-CoA carboxylase: SiL_0246; acetyl-CoA/propionyl-CoA carboxylase: SiL_0244; biotin carboxyl carrier protein: SiL_0245.
(8) (S)-Methylmalonyl-CoA => (R)-Methylmalonyl-CoA. (R)-Methylmalonyl-CoA <=> (S)-Methylmalonyl-CoA (R02765, EC 5.1.99.1). Catalysed by methylmalonyl-CoA/ethylmalonyl-CoA epimerase: SiL_0209.
(9) (R)-Methylmalonyl-CoA <=> Succinyl-CoA (R00833, EC 5.4.99.2). Catalysed by methylmalonyl-CoA mutase, N-terminal domain: SiL_0208; methylmalonyl-CoA mutase, C-terminal domain: SiL_0075.
(10) Succinyl-CoA => Succinate semialdehyde. Succinyl-CoA + NADPH + H+ <=> Succinate semialdehyde + NADP+ + CoA (R09280, EC 1.2.1.76). Catalysed by malonyl-CoA/succinyl-CoA reductase (NADPH): SiL_2637; succinyl-CoA reductase: SiL_0776.
(11) Succinate semialdehyde => 4-Hydroxybutanoic acid. 4-Hydroxybutanoic acid + NADP+ <=> Succinate semialdehyde + H+ + NADPH (R09281, EC 1.1.1.-). Catalysed by succinate semialdehyde reductase (NADPH): SiL_1519.
(12) 4-Hydroxybutanoic acid => 4-Hydroxybutyryl-CoA. 4-Hydroxybutanoic acid + ATP + CoA <=> 4-Hydroxybutyryl-CoA + AMP + Diphosphate (R09279, EC 6.2.1.40). Catalysed by 4-hydroxybutyrate---CoA ligase (AMP-forming): SiL_0542.
(13) 4-Hydroxybutyryl-CoA => Crotonoyl-CoA. 4-Hydroxybutyryl-CoA <=> Crotonoyl-CoA + H2O (R10782, EC 4.2.1.120). Catalysed by 4-hydroxybutyryl-CoA dehydratase / vinylacetyl-CoA-Delta-isomerase: SiL_0284, SiL_2419.
(14) Crotonoyl-CoA => (S)-3-Hydroxybutanoyl-CoA. (S)-3-Hydroxybutanoyl-CoA <=> Crotonoyl-CoA + H2O (R03026, EC 4.2.1.17). Catalysed by enoyl-CoA hydratase / 3-hydroxyacyl-CoA dehydrogenase: SiL_0292, SiL_2207, SiL_2287.
(15) (S)-3-Hydroxybutanoyl-CoA => Acetoacetyl-CoA. (S)-3-Hydroxybutanoyl-CoA + NAD+ <=> Acetoacetyl-CoA + NADH + H+ (R01975, EC 1.1.1.35). Catalysed by enoyl-CoA hydratase / 3-hydroxyacyl-CoA dehydrogenase: SiL_0292, SiL_2207, SiL_2287.
(16) Acetoacetyl-CoA => Acetyl-CoA. 2 Acetyl-CoA <=> CoA + Acetoacetyl-CoA (R00238, EC 2.3.1.9). Catalysed by acetyl-CoA C-acetyltransferase: SiL_0166, SiL_0749, SiL_0750, SiL_1463, SiL_2285, SiL_2456, SiL_2528.

Dicarboxylate-hydroxybutyrate cycle (module M00374, partly present)
(1) Acetyl-CoA => Pyruvate. 2 Reduced ferredoxin + Acetyl-CoA + CO2 + 2 H+ <=> 2 Oxidized ferredoxin + Pyruvate + CoA (R01196, EC 1.2.7.1, 1.2.7.11). Catalysed by pyruvate ferredoxin oxidoreductase alpha subunit: SiL_0324, SiL_2402; pyruvate ferredoxin oxidoreductase beta subunit: SiL_0323, SiL_0351, SiL_2403; pyruvate ferredoxin oxidoreductase delta subunit: SiL_0325, SiL_0353, SiL_2401; pyruvate ferredoxin oxidoreductase gamma subunit: SiL_0354, SiL_2400; 2-oxoglutarate/2-oxoacid ferredoxin oxidoreductase subunit alpha: SiL_2331; 2-oxoglutarate/2-oxoacid ferredoxin oxidoreductase subunit beta: SiL_2330.
(2) Pyruvate => Phosphoenolpyruvate. ATP + Pyruvate + H2O <=> AMP + Phosphoenolpyruvate + Orthophosphate (R00199, EC 2.7.9.2). Catalysed by pyruvate, water dikinase: SiL_1194.
(3) Phosphoenolpyruvate => Oxaloacetate. Orthophosphate + Oxaloacetate <=> H2O + Phosphoenolpyruvate + CO2 (R00345, EC 4.1.1.31). Catalysed by phosphoenolpyruvate carboxylase: SiL_0068.
(4) Oxaloacetate => (S)-Malate. (S)-Malate + NAD+ <=> Oxaloacetate + NADH + H+ (R00342, EC 1.1.1.37). Catalysed by malate dehydrogenase: SiL_2571.
(5) (S)-Malate <=> Fumarate. (S)-Malate <=> Fumarate + H2O (R01082, EC 4.2.1.2). Catalysed by fumarate hydratase, class II: SiL_1029.
(6) Fumarate <=> Succinate. Quinone + Succinate <=> Hydroquinone + Fumarate (R02164, EC 1.3.5.1). Catalysed by succinate dehydrogenase flavoprotein subunit: SiL_0146; succinate dehydrogenase iron-sulfur subunit: SiL_0147; succinate dehydrogenase cytochrome b subunit: SiL_0148; succinate dehydrogenase subunit D: SiL_0149.
(7) Succinate => Succinyl-CoA. ATP + Succinate + CoA <=> ADP + Orthophosphate + Succinyl-CoA (R00405, EC 6.2.1.5). Catalysed by succinyl-CoA synthetase alpha subunit: SiL_0265; succinyl-CoA synthetase beta subunit: SiL_0266.
(8) Succinyl-CoA => Succinate semialdehyde. Reaction R09280 (SiL_2637, SiL_0776), as in step 10 of module M00375.
(9) Succinate semialdehyde => 4-Hydroxybutanoic acid. Reaction R09281 (SiL_1519), as in step 11 of module M00375.
(10) 4-Hydroxybutanoic acid => 4-Hydroxybutyryl-CoA. Reaction R09279 (SiL_0542), as in step 12 of module M00375.
(11) 4-Hydroxybutyryl-CoA => Crotonoyl-CoA. Reaction R10782 (SiL_0284, SiL_2419), as in step 13 of module M00375.
(12) Crotonoyl-CoA => (S)-3-Hydroxybutanoyl-CoA. Reaction R03026 (SiL_0292, SiL_2207, SiL_2287), as in step 14 of module M00375.
(13) (S)-3-Hydroxybutanoyl-CoA => Acetoacetyl-CoA. Reaction R01975 (SiL_0292, SiL_2207, SiL_2287), as in step 15 of module M00375.
(14) Acetoacetyl-CoA => Acetyl-CoA. Reaction R00238 (SiL_0166, SiL_0749, SiL_0750, SiL_1463, SiL_2285, SiL_2456, SiL_2528), as in step 16 of module M00375.

Reductive citrate cycle (Arnon-Buchanan cycle) (module M00173, partly present)
(1) Acetyl-CoA => Pyruvate. Reaction R01196 (SiL_0324, SiL_2402, SiL_0323, SiL_0351, SiL_2403, SiL_0325, SiL_0353, SiL_2401, SiL_0354, SiL_2400, SiL_2331, SiL_2330), as in step 1 of module M00374.
(2) Pyruvate => Phosphoenolpyruvate. Reaction R00199 (SiL_1194), as in step 2 of module M00374.
(3) Phosphoenolpyruvate => Oxaloacetate. Reaction R00345 (SiL_0068), as in step 3 of module M00374.
(4) Oxaloacetate => (S)-Malate. Reaction R00342 (SiL_2571), as in step 4 of module M00374.
(5) (S)-Malate <=> Fumarate. Reaction R01082 (SiL_1029), as in step 5 of module M00374.
(6) Fumarate <=> Succinate. Reaction R02164 (SiL_0146, SiL_0147, SiL_0148, SiL_0149), as in step 6 of module M00374.
(7) Succinate => Succinyl-CoA. Reaction R00405 (SiL_0265, SiL_0266), as in step 7 of module M00374.
(8) Succinyl-CoA => 2-Oxoglutarate. 2 Reduced ferredoxin + Succinyl-CoA + CO2 + 2 H+ <=> 2 Oxidized ferredoxin + 2-Oxoglutarate + CoA (R01197, EC 1.2.7.11, 1.2.7.3). Catalysed by 2-oxoglutarate/2-oxoacid ferredoxin oxidoreductase subunit alpha: SiL_2331; 2-oxoglutarate/2-oxoacid ferredoxin oxidoreductase subunit beta: SiL_2330.
(9) 2-Oxoglutarate => Isocitrate. Isocitrate + NADP+ <=> 2-Oxoglutarate + CO2 + NADPH + H+ (R00267, EC 1.1.1.42). Catalysed by isocitrate dehydrogenase: SiL_2641.
(10) Isocitrate => cis-Aconitate. Isocitrate <=> cis-Aconitate + H2O (R01900, EC 4.2.1.3). Catalysed by aconitate hydratase A / 2-methylisocitrate dehydratase: SiL_1014.
(11) cis-Aconitate => Citrate. Citrate <=> cis-Aconitate + H2O (R01325, EC 4.2.1.3). Catalysed by aconitate hydratase A / 2-methylisocitrate dehydratase: SiL_1014.
(12) Citrate => (3S)-Citryl-CoA. Reaction R01322. No gene is listed for this step.
(13) (3S)-Citryl-CoA => Oxaloacetate + Acetyl-CoA. Reaction R00354. No gene is listed for this step.

Further reactions
  Acetate => Acetyl-CoA. ATP + Acetate + CoA <=> AMP + Diphosphate + Acetyl-CoA (R00235, EC 6.2.1.1). Catalysed by acetyl-CoA synthetase: SiL_0033, SiL_0724, SiL_0747, SiL_0756, SiL_0907, SiL_2295.

Compounds on the reference map, across all species
CO2; Pyruvate; Acetyl-CoA; 2-Oxoglutarate; Acetate; Oxaloacetate; Succinate; Glyoxylate; Formate; Phosphoenolpyruvate; Malonyl-CoA; Succinyl-CoA; Propanoyl-CoA; Tetrahydrofolate; Fumarate; 5,10-Methylenetetrahydrofolate; (S)-Malate; Citrate; 3-Oxopropanoate; Acetyl phosphate; Succinate semialdehyde; 10-Formyltetrahydrofolate; CO; HCO3-; Isocitrate; Acetoacetyl-CoA; cis-Aconitate; 5-Methyltetrahydrofolate; 5,10-Methenyltetrahydrofolate; (3S)-Citryl-CoA; (S)-Methylmalonyl-CoA; Crotonoyl-CoA; Propenoyl-CoA; 4-Hydroxybutanoic acid; (3S)-Citramalyl-CoA; 3-Hydroxypropanoate; (S)-3-Hydroxybutanoyl-CoA; (R)-Methylmalonyl-CoA; L-Malyl-CoA; 3-Hydroxypropionyl-CoA; L-erythro-3-Methylmalyl-CoA; 2-Methylfumaryl-CoA; 4-Hydroxybutyryl-CoA; 3-Methylfumaryl-CoA

Modules complete in this genome
  Hydroxypropionate-hydroxybutylate cycle (M00375)

Related pathways
  Carbon fixation by Calvin cycle
